CAG-269_sp904419495 (ParkinsonLab/Chicken_microbiome): fatty acid biosynthesis initiation I
Organism: an organism or community that the file does not name
12 reactions and 8 genes.

1. Acetyl-CoA carbon-dioxide ligase, EC 2.1.3.15
   Acetyl-CoA + carboxybiotin → Malonyl-CoA + BIOT  (cytosol)
   Genes: k141_761_5039_5821 and k141_761_4082_4912

2. Malonyl-CoA:[acyl-carrier-protein] S-malonyltransferase, EC 2.3.1.39
   Malonyl-CoA + ACP → CoA + Malonyl-acyl-carrierprotein-  (cytosol)
   Genes: k141_111_971_2344 or k141_460_4377_2974 or k141_516_10583_11326 or k141_516_9561_10490

3. Octanoyl-[acyl-carrier protein]:malonyl-[acyl-carrier-protein] C-acyltransferase (decarboxylating), EC 2.3.1.179, 2.3.1.41
   H+ + Octanoyl-ACP + Malonyl-acyl-carrierprotein- → CO2 + 3-oxodecanoyl-acp + ACP  (cytosol)
   Genes: k141_111_971_2344 or k141_460_4377_2974 or k141_516_10583_11326 or k141_516_11448_12674 or k141_516_8510_9448

4. acetyl-CoA:[acyl-carrier-protein] S-acetyltransferase, EC 2.3.1.85, 2.3.1.86
   Acetyl-CoA + ACP ⇌ CoA + Acetyl-ACP  (cytosol)
   Genes: k141_111_971_2344 or k141_460_4377_2974 or k141_516_10583_11326 or k141_516_8510_9448

5. Acyl-[acyl-carrier-protein]:malonyl-[acyl-carrier-protein] C-acyltransferase (decarboxylating), EC 2.3.1.179, 2.3.1.41
   H+ + Malonyl-acyl-carrierprotein- + Acetyl-ACP → CO2 + Acetoacetyl-ACP + ACP  (cytosol)
   Genes: k141_111_971_2344 or k141_460_4377_2974 or k141_516_10583_11326 or k141_516_11448_12674 or k141_516_8510_9448

6. Tetradecanoyl-[acyl-carrier protein]:malonyl-[acyl-carrier-protein] C-acyltransferase (decarboxylating), EC 2.3.1.179, 2.3.1.41
   H+ + Myristoyl-ACP + Malonyl-acyl-carrierprotein- → CO2 + 3-oxohexadecanoyl-acp + ACP  (cytosol)
   Genes: k141_111_971_2344 or k141_460_4377_2974 or k141_516_10583_11326 or k141_516_11448_12674 or k141_516_8510_9448

7. dodecanoyl-[acyl-carrier-protein]:malonyl-[acyl-carrier-protein] C-acyltransferase (decarboxylating), EC 2.3.1.179, 2.3.1.41
   H+ + Dodecanoyl-ACP + Malonyl-acyl-carrierprotein- → CO2 + 3-oxotetradecanoyl-acp + ACP  (cytosol)
   Genes: k141_111_971_2344 or k141_460_4377_2974 or k141_516_10583_11326 or k141_516_11448_12674 or k141_516_8510_9448

8. butyryl-[acyl-carrier protein]:malonyl-[acyl-carrier-protein] C-acyltransferase (decarboxylating), EC 2.3.1.179, 2.3.1.41
   H+ + Butyryl-ACP + Malonyl-acyl-carrierprotein- → CO2 + 3-Oxohexanoyl-[acp] + ACP  (cytosol)
   Genes: k141_111_971_2344 or k141_460_4377_2974 or k141_516_10583_11326 or k141_516_11448_12674 or k141_516_8510_9448

9. Decanoyl-[acyl-carrier protein]:malonyl-[acyl-carrier-protein] C-acyltransferase (decarboxylating), EC 2.3.1.179, 2.3.1.41
   H+ + Decanoyl-ACP + Malonyl-acyl-carrierprotein- → CO2 + 3-oxododecanoyl-acp + ACP  (cytosol)
   Genes: k141_111_971_2344 or k141_460_4377_2974 or k141_516_10583_11326 or k141_516_11448_12674 or k141_516_8510_9448

10. hexanoyl-[acyl-carrier protein]:malonyl-[acyl-carrier-protein] C-acyltransferase (decarboxylating), EC 2.3.1.179, 2.3.1.41
   H+ + Hexanoyl-ACP + Malonyl-acyl-carrierprotein- → CO2 + 3-oxooctanoyl-acp + ACP  (cytosol)
   Genes: k141_111_971_2344 or k141_460_4377_2974 or k141_516_10583_11326 or k141_516_11448_12674 or k141_516_8510_9448

11. beta-ketoacyl-ACP synthase (2), EC 2.3.1.180
   H+ + Acetyl-CoA + Malonyl-acyl-carrierprotein- → CO2 + CoA + Acetoacetyl-ACP  (cytosol)
   Genes: k141_516_8510_9448

12. Acetyl-CoA:carbon-dioxide ligase (ADP-forming), EC 2.1.3.15
   Acetyl-CoA + Carboxybiotin-carboxyl-carrier protein → Malonyl-CoA + Holo-[carboxylase]  (cytosol)
   Genes: k141_761_5039_5821 and k141_761_4082_4912